# Selenocompound metabolism - Trueperella pyogenes TP8
KEGG pathway tpyo00450
Organism: Trueperella pyogenes TP8 (Prokaryotes > Bacteria > Actinomycetota > Trueperella)
Genes are placed on KEGG's reference pathway by orthology. The organism may not use every step.
Class: Metabolism > Metabolism of other amino acids

[Reactions]
  L-Selenocysteine => L-Alanine + Hydrogen selenide. L-Selenocysteine + Reduced acceptor <=> Hydrogen selenide + L-Alanine + Acceptor (R03599, EC 4.4.1.16). Catalysed by cysteine desulfurase / selenocysteine lyase: X956_05235.
  L-Selenocystathionine => Selenohomocysteine. L-Selenocystathionine + H2O <=> Selenohomocysteine + Ammonia + Pyruvate (R04941, EC 4.4.1.13). Catalysed by cysteine-S-conjugate beta-lyase: X956_04295, X956_08970.
  L-Selenomethionine => Selenomethionyl-tRNA(Met). ATP + L-Selenomethionine + tRNA(Met) <=> AMP + Diphosphate + Selenomethionyl-tRNA(Met) (R04773, EC 6.1.1.10). Catalysed by methionyl-tRNA synthetase: X956_01840.
  Selenite => Hydrogen selenide. Hydrogen selenide + 3 NADP+ + 3 H2O <=> Selenite + 3 NADPH + 5 H+ (R03596, EC 1.8.1.9). Catalysed by thioredoxin reductase (NADPH): X956_00130.
  Methylselenic acid => Methaneselenol. 2 NADPH + 2 H+ + Methylselenic acid <=> 2 NADP+ + 2 H2O + Methaneselenol (R09372, EC 1.8.1.9). Catalysed by thioredoxin reductase (NADPH): X956_00130.
